Pentose phosphate pathway in Burkholderia sp. BT03
Subsystem of Burkholderia_sp._BT03_proteins_newids (pranjan77/syncom_tests), a genome-scale metabolic model of Burkholderia sp. BT03. It holds 6 reactions and 10 genes.
The model file names no subsystems; reactions are grouped by the subsystem or pathway that their identifiers have in BiGG, VMH, KEGG or MetaCyc, so a group may be only a fragment of its pathway.

1. 2-dehydro-3-deoxy-phosphogluconate aldolase (EDA), EC 4.1.2.14, 4.1.2.55
   2-Dehydro-3-deoxy-D-gluconate 6-phosphate => Glyceraldehyde 3-phosphate + Pyruvate  (cytosol)
   Genes: Burkholderia_sp__BT03_B5Z53_RS29815

2. Transaldolase (TALA), EC 2.2.1.2
   Glyceraldehyde 3-phosphate + Sedoheptulose 7-phosphate <=> D-Erythrose 4-phosphate + D-Fructose 6-phosphate  (cytosol)
   Genes: Burkholderia_sp__BT03_B5Z53_RS26640

3. Transketolase (TKT2), EC 2.2.1.1
   D-Erythrose 4-phosphate + D-Xylulose 5-phosphate <=> D-Fructose 6-phosphate + Glyceraldehyde 3-phosphate  (cytosol)
   Genes: Burkholderia_sp__BT03_B5Z53_RS29915 or Burkholderia_sp__BT03_B5Z53_RS32115 or Burkholderia_sp__BT03_B5Z53_RS32120 or (Burkholderia_sp__BT03_B5Z53_RS32115 and Burkholderia_sp__BT03_B5Z53_RS32120) or (Burkholderia_sp__BT03_B5Z53_RS47445 and Burkholderia_sp__BT03_B5Z53_RS47450)

4. Transketolase (TKT1), EC 2.2.1.1
   Alpha-D-Ribose 5-phosphate + D-Xylulose 5-phosphate <=> Glyceraldehyde 3-phosphate + Sedoheptulose 7-phosphate  (cytosol)
   Genes: Burkholderia_sp__BT03_B5Z53_RS29915 or Burkholderia_sp__BT03_B5Z53_RS32115 or Burkholderia_sp__BT03_B5Z53_RS32120 or (Burkholderia_sp__BT03_B5Z53_RS32115 and Burkholderia_sp__BT03_B5Z53_RS32120) or (Burkholderia_sp__BT03_B5Z53_RS47445 and Burkholderia_sp__BT03_B5Z53_RS47450)

5. Glucose 6 phosphate isomerase (G6PI), EC 5.1.3.15, 5.3.1.9
   D-Glucose 6-phosphate <=> Beta D glucose 6 phosphate  (cytosol)
   Genes: Burkholderia_sp__BT03_B5Z53_RS23695

6. Ribose-5-phosphate isomerase (RPI), EC 5.3.1.6
   Alpha-D-Ribose 5-phosphate <=> D-Ribulose 5-phosphate  (cytosol)
   Genes: Burkholderia_sp__BT03_B5Z53_RS04205 or Burkholderia_sp__BT03_B5Z53_RS24710